Methane metabolism - Chryseobacterium sp. C-71
KEGG pathway ctur00680
Organism: Chryseobacterium sp. C-71 (Prokaryotes > Bacteria > Bacteroidota > Chryseobacterium)
Genes are placed on KEGG's reference pathway by orthology. The organism may not use every step.
Class: Metabolism > Energy metabolism

Methane is metabolized principally by methanotrophs and methanogens in the global carbon cycle. Methanotrophs consume methane as the only source of carbon, while methanogens produce methane as a metabolic byproduct. Methylotrophs, which are microorganisms that can obtain energy for growth by oxidizing one-carbon compounds, such as methanol and methane, are situated between methanotrophs and methanogens. Methanogens can obtain energy for growth by converting a limited number of substrates to methane under anaerobic conditions. Three types of methanogenic pathways are known: CO2 to methane, methanol to methane, and acetate to methane. Methanogens use 2-mercaptoethanesulfonate (CoM; coenzyme M) as the terminal methyl carrier in methanogenesis and have four enzymes for CoM biosynthesis. Coenzyme B-Coenzyme M heterodisulfide reductase (Hdr), requiring for the final reaction steps of methanogenic pathway, is divided into two types: cytoplasmic HdrABC in most methanogens and membrane-bound HdrED in Methanosarcina species. In methanotrophs and methyltrophs methane is oxidized to form formaldehyde, which is at the diverging point for further oxidation to CO2 for energy source and assimilation for biosynthesis. There are three pathways that convert formaldehyde to C2 or C3 compounds: serine pathway, ribulose monophosphate pathway, and xylulose monophosphate pathway. The first two pathways are found in prokaryotes and the third is found in yeast. As a special case of methylotrophs, various amines can be used as carbon sources in trimethylamine metabolism.

Serine biosynthesis, glycerate-3P => serine (module M00020, partly present):
1. 3-Phospho-D-glycerate => 3-Phosphonooxypyruvate. 3-Phospho-D-glycerate + NAD+ <=> 3-Phosphonooxypyruvate + NADH + H+ (R01513, EC 1.1.1.95). Catalysed by D-3-phosphoglycerate dehydrogenase / 2-oxoglutarate reductase: LNP04_01425, LNP04_09795, LNP04_19420.
2. 3-Phosphonooxypyruvate => O-Phospho-L-serine. O-Phospho-L-serine + 2-Oxoglutarate <=> 3-Phosphonooxypyruvate + L-Glutamate (R04173, EC 2.6.1.52). Catalysed by phosphoserine aminotransferase: serC (LNP04_01430).
3. O-Phospho-L-serine => L-Serine. Reaction R00582. No gene is listed for this step.

Formaldehyde assimilation, xylulose monophosphate pathway (module M00344, partly present):
1. Formaldehyde => Glycerone. Reaction R01440. No gene is listed for this step.
2. Glycerone => Glycerone phosphate. Reaction R01011. No gene is listed for this step.
3. Glycerone phosphate <=> D-Fructose 1,6-bisphosphate. D-Fructose 1,6-bisphosphate <=> Glycerone phosphate + D-Glyceraldehyde 3-phosphate (R01068, EC 4.1.2.13). Catalysed by fructose-bisphosphate aldolase, class II: fbaA (LNP04_11615).
4. D-Fructose 1,6-bisphosphate => D-Fructose 6-phosphate. D-Fructose 1,6-bisphosphate + H2O <=> D-Fructose 6-phosphate + Orthophosphate (R00762, EC 3.1.3.11). Catalysed by fructose-1,6-bisphosphatase I: fbp (LNP04_17375).

Further reactions:
  Glycine => L-Serine. 5,10-Methylenetetrahydrofolate + Glycine + H2O <=> Tetrahydrofolate + L-Serine (R00945, EC 2.1.2.1). Catalysed by glycine hydroxymethyltransferase: LNP04_06415.
  2-Phospho-D-glycerate <=> Phosphoenolpyruvate. 2-Phospho-D-glycerate <=> Phosphoenolpyruvate + H2O (R00658, EC 4.2.1.11). Catalysed by enolase 1/2/3: eno (LNP04_13570).
  Phosphoenolpyruvate => Oxaloacetate. Orthophosphate + Oxaloacetate <=> H2O + Phosphoenolpyruvate + CO2 (R00345, EC 4.1.1.31). Catalysed by phosphoenolpyruvate carboxylase: LNP04_00195.
  Oxaloacetate => (S)-Malate. (S)-Malate + NAD+ <=> Oxaloacetate + NADH + H+ (R00342, EC 1.1.1.37). Catalysed by malate dehydrogenase: LNP04_05945.
  Coenzyme M 7-mercaptoheptanoylthreonine-phosphate heterodisulfide => Coenzyme B + Coenzyme M. Coenzyme M 7-mercaptoheptanoylthreonine-phosphate heterodisulfide + Dihydromethanophenazine <=> Coenzyme B + Coenzyme M + Methanophenazine (R04540, EC 1.8.98.1). Catalysed by heterodisulfide reductase subunit D: LNP04_09995.
  Acetate <=> Acetyl-CoA. ATP + Acetate + CoA <=> AMP + Diphosphate + Acetyl-CoA (R00235, EC 6.2.1.1). Catalysed by acetyl-CoA synthetase: acs (LNP04_00400).
  (2R)-3-Sulfolactate => 3-Sulfopyruvate. (2R)-3-Sulfolactate + NAD+ <=> 3-Sulfopyruvate + NADH + H+ (R07136, EC 1.1.1.37). Catalysed by malate dehydrogenase: LNP04_05945.
  D-Fructose 6-phosphate => D-Fructose 1,6-bisphosphate. ATP + D-Fructose 6-phosphate <=> ADP + D-Fructose 1,6-bisphosphate (R00756, EC 2.7.1.11). Catalysed by 6-phosphofructokinase 1: pfkA (LNP04_14620).
  L-Serine => 5,10-Methylenetetrahydromethanopterin. L-Serine + 5,6,7,8-Tetrahydromethanopterin <=> 5,10-Methylenetetrahydromethanopterin + Glycine + H2O (R09099, EC 2.1.2.1). Catalysed by glycine hydroxymethyltransferase: LNP04_06415.
  2-Phospho-D-glycerate <=> 3-Phospho-D-glycerate (R01518, EC 5.4.2.12). Catalysed by 2,3-bisphosphoglycerate-independent phosphoglycerate mutase: gpmI (LNP04_01825).
